Cardiolipin Biosynthesis CL(14:1(11Z)/14:1(11Z)/15:0/29:0) (SMP0008511, PW009369)

Organism: Saccharomyces cerevisiae
Category: Metabolite Pathway / Metabolic

Summary:
The biosynthesis of cardiolipin (CL) begins in the endoplasmic reticulum. Glycerone phosphate interacts with an NADPH resulting in the release of NADP and glycerol 3-phosphate. Glycerol 3-phosphate reacts with glycerol-3-phosphate O-acyltransferase resulting in the release of 1-acyl-sn-glycerol 3-phosphate (lysophosphatidic acid or LysoPA). The resulting compound reacts with an acyl-CoA via lysophosphatidate acyltransferase, resulting in the release of a phosphatidic acid (PA or 1,2-diacyl-sn-glycerol 3-phosphate). Phosphatidic acid is transported to the mitochondrial outer membrane. Once in, it gets transported into the mitochondrial inner membrane. The phosphatidic acid reacts with cytidine triphosphate through a phosphatidate cytidyltransferase resulting in the release of a CDP-diacylglycerol (CDP-DG). The resulting compound reacts with a glycerol 3-phosphate through a CDP-diacylglycerol-glycerol-3-phosphate 3-phosphatidyltransferase resulting in the release of cytidine monophosphate and phosphatidylglycerophosphate (PGP). PGP reacts with phosphatidylglycerophosphatase GEP4 resulting in the release of phosphatidylglycerol (PG). PG reacts with a CDP-DG through a cardiolipin synthase resulting in the release of CL and cytidine monophosphate. Cardiolipin remodelling begins with the removal of an acyl chain to form 1-monolysocardiolipin (1-MLCL) via the lipase Cld1p. This is followed by the enzyme Taz1p transferring an acyl chain from a phospholipid (e.g. phosphatidylcholine) to reform cardiolipin.

Reactions and transport:
1. Hydrogen Ion + Glycerone phosphate + NADPH => NADP + Glycerol 3-phosphate
2. (2E)-Hexadecenoyl-CoA + Glycerol 3-phosphate => Coenzyme A + 1-palmitoylglycerol 3-phosphate; catalyst: Glycerol-3-phosphate O-acyltransferase (GPT2, SCT1)
3. Palmityl-CoA + 1-palmitoylglycerol 3-phosphate => Coenzyme A + PA(14:1(11Z)/14:1(11Z)); catalyst: oleoyl-CoA: lysophosphatidate acyltransferase (LOA1, ALE1, TGL4, SLC1, TGL5)
4. Transport: PA(14:1(11Z)/14:1(11Z)) [Mitochondrial Outer Membrane] => PA(14:1(11Z)/14:1(11Z)) [Inner Membrane]; transporter: Ups1/Mdm35p heterodimer (UPS1, MDM35)
5. Transport: PA(14:1(11Z)/14:1(11Z)) [Endoplasmic Reticulum] => PA(14:1(11Z)/14:1(11Z)) [Mitochondrial Outer Membrane]; transporter: ERMES COMPLEX (MMM1, MDM12, MDM10, MDM34)
6. Cytidine triphosphate + PA(14:1(11Z)/14:1(11Z)) + Hydrogen Ion => Pyrophosphate + CDP-DG(14:1(11Z)/14:1(11Z)); catalyst: Phosphatidate cytidylyltransferase (CDS1, TAM41); EC 2.7.7.41
7. CDP-DG(14:1(11Z)/14:1(11Z)) + Glycerol 3-phosphate => Cytidine monophosphate + PGP(16:0/16:0) + Hydrogen Ion; catalyst: CDP-diacylglycerol--glycerol-3-phosphate 3-phosphatidyltransferase (PGS1); EC 2.7.8.5
8. Water + PGP(16:0/16:0) => PG(16:0/16:0) + Phosphate; catalyst: Phosphatidylglycerophosphatase GEP4, mitochondrial (GEP4); EC 3.1.3.27
9. PG(16:0/16:0) + CDP-DG(15:0/29:0) => Cytidine monophosphate + Hydrogen Ion + CL(14:1(11Z)/14:1(11Z)/15:0/29:0); catalyst: Cardiolipin synthase (CMP-forming) (CRD1); EC 2.7.8.41
10. CL(14:1(11Z)/14:1(11Z)/15:0/29:0) => CL(14:1(11Z)/14:1(11Z)/15:0/29:0) (the change is not specified)
11. CL(14:1(11Z)/14:1(11Z)/15:0/29:0) => 1-MLCL(0:0/16:0/16:0/16:0); catalyst: lipase Cldp1 (CENPK1137D_3078)
12. 1-MLCL(0:0/16:0/16:0/16:0) => 2-MLCL(16:0/16:0/16:0/0:0)
13. 2-MLCL(16:0/16:0/16:0/0:0) => 2-MLCL(16:0/16:0/16:0/0:0) (the change is not specified)
14. 2-MLCL(16:0/16:0/16:0/0:0) => CL(14:1(11Z)/14:1(11Z)/15:0/29:0); catalyst: transacylase Taz1p (CENPK1137D_1833)

Proteins:
Glycerol-3-phosphate O-acyltransferase 2 (GPT2, P36148); Glycerol-3-phosphate O-acyltransferase 1 (SCT1, P32784); acyl-CoA:lyso-phospholipid acyltransferase (ALE1, Q08548); Probable 1-acyl-sn-glycerol-3-phosphate acyltransferase (SLC1, P33333); Lipase 4 (TGL4, P36165); Lysophosphatidic acid:oleoyl-CoA acyltransferase 1 (LOA1, Q06508); Lipase 5 (TGL5, Q12043); CDP-diacylglycerol--glycerol-3-phosphate 3-phosphatidyltransferase (PGS1, P25578); Phosphatidate cytidylyltransferase, mitochondrial (TAM41, P53230); Phosphatidylglycerophosphatase GEP4, mitochondrial (GEP4, P38812); Protein UPS1, mitochondrial (UPS1, Q05776); Mitochondrial distribution and morphology protein 34 (MDM34, P53083); Phosphatidate cytidylyltransferase (CDS1, P38221); Mitochondrial distribution and morphology protein 35 (MDM35, O60200); Maintenance of mitochondrial morphology protein 1 (MMM1, P41800); Mitochondrial distribution and morphology protein 10 (MDM10, P18409); Mitochondrial distribution and morphology protein 12 (MDM12, Q92328); Cardiolipin synthase (CMP-forming) (CRD1, Q07560); lipase Cldp1 (CENPK1137D_3078, N1P9W4); transacylase Taz1p (CENPK1137D_1833, N1NWI7)

Metabolites:
(2E)-Hexadecenoyl-CoA; 1-MLCL(0:0/16:0/16:0/16:0); 1-palmitoylglycerol 3-phosphate; 2-MLCL(16:0/16:0/16:0/0:0); CDP-DG(14:1(11Z)/14:1(11Z)); CDP-DG(15:0/29:0); CL(14:1(11Z)/14:1(11Z)/15:0/29:0); Coenzyme A; Cytidine monophosphate; Cytidine triphosphate; Glycerol 3-phosphate; Glycerone phosphate; Hydrogen Ion; NADP; NADPH; PA(14:1(11Z)/14:1(11Z)); PG(16:0/16:0); PGP(16:0/16:0); Palmityl-CoA; Phosphate; Pyrophosphate; Water

References:
PMID 8196651, PMID 7961476, PMID 15210723, PMID 7476212, PMID 8789261, PMID 9169874, PMID 11544256, PMID 8196765, PMID 24374639, PMID 7608137, PMID 1332308, PMID 8972579, PMID 8203164